Pyrimidine synthesis in Klebsiella pneumoniae VAKPC278
Subsystem of AGORA2 Klebsiella pneumoniae VAKPC278, a genome-scale metabolic model of Klebsiella pneumoniae VAKPC278, version 2.01. It holds 23 reactions and 22 genes.
Reactions are grouped by the subsystem they have in other AGORA2 strains.

- 2 ATP + L-glutamine + H2O + Bicarbonate -> 2 ADP + Carbamoyl phosphate + L-glutamate + 2 H+ + phosphate in the cytoplasm. Carbamoyl-Phosphate Synthase (Glutamine-Hydrolysing) (EC 6.3.5.5), encoded by 1284827.3.3060_4.peg or 1284827.3.3061_1.peg.
- L-aspartate + Carbamoyl phosphate -> N-Carbamoyl-L-aspartate + H+ + phosphate in the cytoplasm. aspartate carbamoyltransferase (EC 2.1.3.2), encoded by 1284827.3.4176_5.peg.
- (S)-dihydroorotate + H2O <-> N-Carbamoyl-L-aspartate + H+ in the cytoplasm. Dihydroorotase (EC 3.5.2.3), encoded by 1284827.3.4041_6.peg.
- ATP + L-glutamine + H2O + UTP -> ADP + CTP + L-glutamate + 2 H+ + phosphate in the cytoplasm. CTP Synthase (Glutamine) (EC 6.3.4.2), encoded by 1284827.3.3292_19.peg or 1284827.3.3946_19.peg.
- (S)-dihydroorotate + Ubiquinone-8 -> Orotate + Ubiquinol-8 in the cytoplasm. dihydoorotic acid dehydrogenase (quinone8) (EC 1.3.5.2), encoded by 1284827.3.4087_7.peg.
- Orotate + 5-Phospho-alpha-D-ribose 1-diphosphate -> Orotidine 5-phosphate + Diphosphate in the cytoplasm. Orotidine-5-phosphate pyrophosphate phosphoribosyltransferase (EC 2.4.2.10), encoded by 1284827.3.3477_13.peg.
- H+ + Orotidine 5-phosphate -> CO2 + UMP in the cytoplasm. Orotidine-5-Phosphate Decarboxylase (EC 4.1.1.23), encoded by 1284827.3.817_14.peg.
- (S)-dihydroorotate + Menaquinone 8 -> Menaquinol 8 + Orotate in the cytoplasm. dihydroorotic acid (menaquinone-8) (EC 1.3.5.2), encoded by 1284827.3.4087_7.peg.
- ATP + Uridine -> ADP + H+ + UMP in the cytoplasm. Uridine Kinase (ATP:Uridine) (EC 2.7.1.213, 2.7.1.48), encoded by Y976_RS16860 or WP_002912442.1 or WP_004197968.1 or Y976_RS13950.
- Cytidine + dCTP -> CMP + dCDP + H+ in the cytoplasm. cytidine kinase (dCTP:Cytidine) (EC 2.7.1.48), encoded by Y976_RS16860 or WP_004197968.1 or Y976_RS13950.
- Cytidine + dUTP -> CMP + dUDP + H+ in the cytoplasm. cytidine kinase (dUTP:Cytidine) (EC 2.7.1.48), encoded by Y976_RS16860 or Y976_RS13950 or WP_004197968.1.
- Cytidine + dATP -> CMP + dADP + H+ in the cytoplasm. cytidine kinase (dATP:Cytidine) (EC 2.7.1.48), encoded by Y976_RS16860 or WP_004197968.1 or Y976_RS13950.
- Cytidine + dGTP -> CMP + dGDP + H+ in the cytoplasm. cytidine kinase (dGTP:Cytidine) (EC 2.7.1.48), encoded by Y976_RS16860 or WP_004197968.1 or Y976_RS13950.
- Cytidine + dTTP -> CMP + dTDP + H+ in the cytoplasm. cytidine kinase (dTTP:Cytidine) (EC 2.7.1.48), encoded by Y976_RS16860 or Y976_RS13950 or WP_004197968.1.
- GTP + Uridine -> GDP + H+ + UMP in the cytoplasm. uridine kinase (GTP:Uridine) (EC 2.7.1.48), encoded by Y976_RS16860 or WP_002912442.1 or WP_004197968.1 or Y976_RS13950.
- ITP(3-) + Uridine -> H+ + IDP(3-) + UMP in the cytoplasm. uridine kinase (ITP:Uridine) (EC 2.7.1.48), encoded by Y976_RS16860 or WP_002912442.1 or Y976_RS13950 or WP_004197968.1.
- Uridine + UTP -> H+ + UDP + UMP in the cytoplasm. uridine kinase (UTP:Uridine) (EC 2.7.1.48), encoded by Y976_RS16860 or Y976_RS13950 or WP_004197968.1.
- dCTP + Uridine -> dCDP + H+ + UMP in the cytoplasm. uridine kinase (dCTP:Uridine) (EC 2.7.1.48), encoded by Y976_RS16860 or Y976_RS13950 or WP_004197968.1.
- dUTP + Uridine -> dUDP + H+ + UMP in the cytoplasm. uridine kinase (dUTP:Uridine) (EC 2.7.1.48), encoded by Y976_RS16860 or WP_004197968.1 or Y976_RS13950.
- dATP + Uridine -> dADP + H+ + UMP in the cytoplasm. uridine kinase (dATP:Uridine) (EC 2.7.1.48), encoded by Y976_RS16860 or WP_004197968.1 or Y976_RS13950.
- dGTP + Uridine -> dGDP + H+ + UMP in the cytoplasm. uridine kinase (dGTP:Uridine) (EC 2.7.1.48), encoded by Y976_RS16860 or WP_004197968.1 or Y976_RS13950.
- dTTP + Uridine -> dTDP + H+ + UMP in the cytoplasm. uridine kinase (dTTP:Uridine) (EC 2.7.1.48), encoded by Y976_RS16860 or WP_004197968.1 or Y976_RS13950.
- alpha-D-Ribose 5-phosphate + uracil <-> H2O + Pseudouridine 5-phosphate in the cytoplasm. yUMP synthetase (EC 4.2.1.70), encoded by (Y976_RS16000 and Y976_RS11710) or (Y976_RS16420 and Y976_RS23550 and Y976_RS23295 and Y976_RS14995 and (Y976_RS05175 or Y976_RS18205) and Y976_RS22650).